One subsystem of Reduced_model_CF_ZeLa_P8_Bio148 (LewisLabUCSD/iCHO3K), a genome-scale metabolic model of an organism or community that the file does not name: 10 reactions and 5 genes.

reaction | equation | compartment | EC | gene rule | PMID
hypothetical enyme | h2o + pyridoxamine 5'-phosphate -> phosphate + pyridoxamine | cytosol | 3.1.3.74 | Phospho2 or Pdxp | -
pyridoxamine kinase | atp c10h12n5o13p3 + pyridoxamine -> H+ + adp c10h12n5o10p2 + pyridoxamine 5'-phosphate | cytosol | 2.7.1.35 | Pdxk or LOC100751202 | -
pyridoxamine 5'-phosphate oxidase | h2o + o2 + pyridoxamine 5'-phosphate <-> ammonium + hydrogen peroxide + pyridoxal 5'-phosphate | cytosol | - | Pnpo | -
pyridoxine 5'-phosphate oxidase | o2 + pyridoxine 5'-phosphate <-> hydrogen peroxide + pyridoxal 5'-phosphate | cytosol | - | Pnpo | -
Pyridoxal 5-phosphate phosphatase | h2o + pyridoxal 5'-phosphate -> phosphate + pyridoxal | cytosol | 3.1.3.74 | Phospho2 or Pdxp | -
pyridoxal kinase | atp c10h12n5o13p3 + pyridoxal -> H+ + adp c10h12n5o10p2 + pyridoxal 5'-phosphate | cytosol | 2.7.1.35 | Pdxk or LOC100751202 | -
4-Methyl-2-oxopentanoate:lipoamide oxidoreductase(decarboxylating and acceptor-2-methylpropanoylating) | h2o + o2 + pyridoxamine -> ammonium + hydrogen peroxide + pyridoxal | cytosol | - | Pnpo | -
Pyridoxine 5-phosphate phosphatase | h2o + pyridoxine 5'-phosphate -> phosphate + pyridoxine | cytosol | 3.1.3.74 | Phospho2 or Pdxp | -
pyridoxine kinase | atp c10h12n5o13p3 + pyridoxine -> H+ + adp c10h12n5o10p2 + pyridoxine 5'-phosphate | cytosol | 2.7.1.35 | Pdxk or LOC100751202 | -
pyridoxine oxidase | o2 + pyridoxine -> hydrogen peroxide + pyridoxal | cytosol | - | Pnpo | -

Subsystem: VITAMIN B6 METABOLISM